Path2Models BMID000000140245: Xylene degradation
Organism: Mycobacterium rhodesiae (strain NBB3)
5 reactions and 9 genes.
The model assigns no subsystems; reactions are grouped by the KEGG pathway of their KEGG reaction, so a group may be only a fragment of its pathway. Arrows are two-way because the pipeline did not curate directions.

1. R02601 (MNXR3976_i), EC 4.2.1.-, 4.2.1.80
   H2O + 2-Hydroxy-2,4-pentadienoate <=> 4-hydroxy-2-oxopentanoate  (intracellular)
   Genes: MycrhN_3139 or MetaCyc_GI37_2290_MONOMER or MetaCyc_GI37_3132_MONOMER or MetaCyc_GI37_5729_MONOMER or MetaCyc_GI37_5908_MONOMER
   KEGG R02601

2. 4-hydroxy-2-oxopentanoate pyruvate-lyase (acetaldehyde-forming) (MNXR2997_i), EC 4.1.3.39
   pyruvate + acetaldehyde <=> 4-hydroxy-2-oxopentanoate  (intracellular)
   Genes: MycrhN_2296 or MetaCyc_GI37_2292_MONOMER
   KEGG R00750

3. acetaldehyde:NAD+ oxidoreductase (CoA-acetylating) (MNXR353_i), EC 1.2.1.10
   H(+) + NADH(2-) + acetyl-CoA(4-) <=> CoA + acetaldehyde + NAD(+)  (intracellular)
   Genes: MycrhN_2295 or MetaCyc_GI37_2291_MONOMER
   KEGG R00228

4. R05297 (MNXR55808_i), EC 4.2.1.132, 4.2.1.80
   2-Hydroxy-cis-hex-2,4-dienoate + H2O <=> 4-hydroxy-2-oxohexanoate  (intracellular)
   Genes: MycrhN_3139 or MetaCyc_GI37_2290_MONOMER
   KEGG R05297, R05864

5. R05298 (MNXR2998_i), EC 4.1.3.-, 4.1.3.39
   pyruvate + propanal <=> 4-hydroxy-2-oxohexanoate  (intracellular)
   Genes: MycrhN_2296 or MetaCyc_GI37_2292_MONOMER
   KEGG R05298